Nucleotide sugar metabolism in Helicobacter pylori Hp H 11
Subsystem of AGORA2 Helicobacter pylori Hp H 11, a genome-scale metabolic model of Helicobacter pylori Hp H 11, version 2.01. It holds 4 reactions and 2 genes.
Reactions are grouped by the subsystem they have in other AGORA2 strains.

1. GTP:alpha-D-glucose-1-phosphate guanylyltransferase (AGPGT)
   D-Glucose 1-phosphate + GTP + proton -> GDP-glucose + Diphosphate  (cytoplasm)
   Genes: AYS41_RS02250

2. Glucose-1-Phosphate Thymidylyltransferase (G1PTT), EC 2.7.7.24
   dTTP + D-Glucose 1-phosphate + proton -> dTDP-glucose(2-) + Diphosphate  (cytoplasm)
   MetaNetX MNXR69063

3. DTDPglucose 4, 6-Dehydratase (TDPGDH), EC 4.2.1.46
   dTDP-glucose(2-) -> dTDP-4-dehydro-6-deoxy-alpha-D-glucose(2-) + Water  (cytoplasm)
   MetaNetX MNXR5009

4. UDP-4-amino-4-deoxy-L-arabinose--oxoglutarate aminotransferase (OGLUAT)
   L-glutamate + UDP-4-ketopentose <-> 2-Oxoglutarate + UDP-4-amino-4-deoxy-L-arabinose  (cytoplasm)
   Genes: WP_000657223.1